(S)-propane-1,2-diol degradation in an organism or community that the file does not name
Subsystem of Rectum.out.p_ctg.gfa.seq.fa.len.circular.fa.179 (ParkinsonLab/ChickenGIT_modeling), a genome-scale metabolic model of an organism or community that the file does not name. It holds 19 reactions and 6 genes.

1. Ethanol:NAD+ oxidoreductase, EC 1.1.1.1
   NAD + Ethanol ⇌ H+ + Acetaldehyde + NADH  (cytosol)
   Genes: Rectum_out_p_ctg_gfa_seq_fa_len_circular_849778_852357

2. propanoyl-CoA:phosphate propanoyltransferase, EC 2.3.1.222
   Phosphate + Propionyl-CoA ⇌ CoA + Propionyl phosphate  (cytosol)
   Genes: Rectum_out_p_ctg_gfa_seq_fa_len_circular_1510658_1511647

3. Glycerol:NAD+ oxidoreductase, EC 1.1.1.1
   NAD + Glycerol ⇌ H+ + NADH + D-Glyceraldehyde  (cytosol)
   Genes: Rectum_out_p_ctg_gfa_seq_fa_len_circular_289974_289237 or Rectum_out_p_ctg_gfa_seq_fa_len_circular_849778_852357

4. Retinol:NAD+ oxidoreductase, EC 1.1.1.1
   NAD + Retinol ⇌ H+ + NADH + Retinal  (cytosol)
   Genes: Rectum_out_p_ctg_gfa_seq_fa_len_circular_849778_852357

5. Propane-1,3-diol:NAD+ 1-oxidoreductase, EC 1.1.1.1
   H+ + NADH + Propanal ⇌ NAD + Optal  (cytosol)
   Genes: Rectum_out_p_ctg_gfa_seq_fa_len_circular_1585915_1584758 or Rectum_out_p_ctg_gfa_seq_fa_len_circular_849778_852357

6. Phenylethylalcohol:NAD+ oxidoreductase, EC 1.1.1.1
   NAD + 2-phenylethanol ⇌ H+ + NADH + alpha-Tolualdehyde  (cytosol)
   Genes: Rectum_out_p_ctg_gfa_seq_fa_len_circular_849778_852357

7. ATP:branched-chain-fatty-acid 1-phosphotransferase, EC 2.7.2.7, 2.7.2.1, 2.7.2.15, 2.7.2.14
   H+ + ATP + Isobutyrate ⇌ ADP + 2-Methylpropionyl phosphate  (cytosol)
   Genes: Rectum_out_p_ctg_gfa_seq_fa_len_circular_1511776_1512939 or Rectum_out_p_ctg_gfa_seq_fa_len_circular_1512986_1514191

8. 4-Hydroxyphenylethanol:NAD+ oxidoreductase, EC 1.1.1.1
   NAD + Tyrosol ⇌ H+ + NADH + 4-Hydroxyphenylacetaldehyde  (cytosol)
   Genes: Rectum_out_p_ctg_gfa_seq_fa_len_circular_849778_852357

9. rxn03282, EC 1.1.1.1
   NAD + 5beta-Cholestane-3alpha,7alpha,26-triol ⇌ H+ + NADH + 3alpha,7alpha-Dihydroxy-5beta-cholestan-26-al  (cytosol)
   Genes: Rectum_out_p_ctg_gfa_seq_fa_len_circular_849778_852357

10. 3,4-Dihydroxyphenylethyleneglycol:NAD+ oxidoreductase, EC 1.1.1.1
   NAD + 3,4-Dihydroxyphenylethyleneglycol ⇌ H+ + NADH + 3,4-Dihydroxymandelaldehyde  (cytosol)
   Genes: Rectum_out_p_ctg_gfa_seq_fa_len_circular_849778_852357

11. 3-Methylbutanol:NAD(P) oxidoreductase, EC 1.1.1.1
   NAD + Isoamyl alcohol ⇌ H+ + NADH + 3-Methylbutanal  (cytosol)
   Genes: Rectum_out_p_ctg_gfa_seq_fa_len_circular_849778_852357

12. 1-hydroxymethylnaphthalene:NAD+ oxidoreductase, EC 1.1.1.1
   NAD + 1-Naphthalenemethanol ⇌ H+ + NADH + 1-Naphthaldehyde  (cytosol)
   Genes: Rectum_out_p_ctg_gfa_seq_fa_len_circular_849778_852357

13. (2-naphthyl)methanol:NAD+ oxidoreductase, EC 1.1.1.1
   NAD + (2-Naphthyl)methanol ⇌ H+ + NADH + 2-Naphthaldehyde  (cytosol)
   Genes: Rectum_out_p_ctg_gfa_seq_fa_len_circular_849778_852357

14. Trichloroethanol:NAD+ oxidoreductase, EC 1.1.1.1
   H+ + NADH + Chloral hydrate → H2O + NAD + Trichloroethanol  (cytosol)
   Genes: Rectum_out_p_ctg_gfa_seq_fa_len_circular_849778_852357

15. alcophosphamide:NAD+ oxidoreductase, EC 1.1.1.1
   H+ + NADH + Aldophosphamide ⇌ NAD + Alcophosphamide  (cytosol)
   Genes: Rectum_out_p_ctg_gfa_seq_fa_len_circular_849778_852357

16. 2-phenyl-1,3-propanediol monocarbamate:NAD+ oxidoreductase, EC 1.1.1.1
   NAD + 2-Phenyl-1,3-propanediol monocarbamate ⇌ H+ + NADH + 3-Carbamoyl-2-phenylpropionaldehyde  (cytosol)
   Genes: Rectum_out_p_ctg_gfa_seq_fa_len_circular_849778_852357

17. 4-hydroxy-5-phenyltetrahydro-1,3-oxazin-2-one:NAD+ oxidoreductase, EC 1.1.1.1
   NAD + 4-Hydroxy-5-phenyltetrahydro-1,3-oxazin-2-one ⇌ H+ + NADH + 5-Phenyl-1,3-oxazinane-2,4-dione  (cytosol)
   Genes: Rectum_out_p_ctg_gfa_seq_fa_len_circular_849778_852357

18. trans-3-Chloro-2-propene-1-ol:NAD+ oxidoreductase, EC 1.1.1.1
   NAD + trans-3-Chloro-2-propene-1-ol ⇌ H+ + NADH + 3-Chloroallyl aldehyde  (cytosol)
   Genes: Rectum_out_p_ctg_gfa_seq_fa_len_circular_849778_852357

19. cis-3-Chloro-2-propene-1-ol:NAD+ oxidoreductase, EC 1.1.1.1
   NAD + cis-3-Chloro-2-propene-1-ol ⇌ H+ + NADH + cis-3-Chloroallyl aldehyde  (cytosol)
   Genes: Rectum_out_p_ctg_gfa_seq_fa_len_circular_849778_852357